One subsystem of S10_minglc_871_04-11-2021 (andreas-wagner-uzh/community-assembly-2022), a genome-scale metabolic model of an organism or community that the file does not name: 4 reactions.
The model file names no subsystems; reactions are grouped by the subsystem or pathway that their identifiers have in BiGG, VMH, KEGG or MetaCyc, so a group may be only a fragment of its pathway.

1. L-arogenate:NAD+ oxidoreductase
   NADP + Pretyrosine -> NADPH + CO2 + H+ + L-Tyrosine  (cytosol)

2. L-arogenate:2-oxoglutarate aminotransferase
   2-Oxoglutarate + Pretyrosine <-> L-Glutamate + pphn  (cytosol)

3. Prephenate:NADP+ oxidoreductase(decarboxylating)
   NADP + pphn <-> NADPH + CO2 + H+ + p-hydroxyphenylpyruvate  (cytosol)

4. Chorismate pyruvate-lyase (amino-accepting)
   NH3 + chor -> H2O + Pyruvate + anth  (cytosol)

Subsystem: Phenylalanine, tyrosine and tryptophan biosynthesis